(aminomethyl)phosphonate degradation in an organism or community that the file does not name
Subsystem of output (mishakula-group/BioEMMA_article), a genome-scale metabolic model of an organism or community that the file does not name. It holds 7 reactions and 6 genes.

reaction | equation | compartment | EC | gene rule | PMID
rxn00001_c0: diphosphate phosphohydrolase | H2O + PPi => 2 Phosphate + H+ | cytosol | 3.6.1.1 | BJKHBEAE_00833 or BJKHBEAE_02450 or BJKHBEAE_02809 | -
rxn00106_c0: Triphosphate phosphohydrolase | H2O + Triphosphate => PPi + Phosphate + H+ | cytosol | 3.6.1.1 | BJKHBEAE_00833 or BJKHBEAE_02450 or BJKHBEAE_02809 | -
rxn04651_c0: ATP:ribose-1,5-bisphosphate phosphotransferase | ATP + Ribose 1,5-bisphosphate <=> H+ + ADP + PRPP | cytosol | 2.7.4.23 | BJKHBEAE_01782 | -
rxn00139_c0: AMP:diphosphate phospho-D-ribosyltransferase | Adenine + PRPP => PPi + H+ + AMP | cytosol | 2.4.2.7 | BJKHBEAE_01616 or BJKHBEAE_02534 | -
rxn00915_c0: GMP:diphosphate 5-phospho-alpha-D-ribosyltransferase | PRPP + Guanine => PPi + H+ + GMP | cytosol | 2.4.2.7 | BJKHBEAE_01616 or BJKHBEAE_02534 | -
rxn03039_c0: 1-(5'-Phosphoribosyl)-5-amino-4-imidazolecarboxamide:pyrophosphate phosphoribosyltransferase | PRPP + 5-Amino-4-imidazolecarboxyamide => PPi + H+ + AICAR | cytosol | 2.4.2.7 | BJKHBEAE_02534 | -
rxn12778_c0: adenine phosphoribosyltransferase | PPi + H+ + AICAR <=> PRPP + C04051 | cytosol | 2.4.2.7 | BJKHBEAE_02534 | -